AGORA2 Escherichia coli KTE18: Inositol phosphate metabolism
Organism: Escherichia coli KTE18
9 reactions and 9 genes.

1. 1-Phosphatidyl-1D-Myo-Inositol-3, 4-Bisphosphate 4-Phosphohydrolase (HMR_6549), EC 3.1.3.66
   Water + 1-phosphatidyl-1D-myo-inositol 3,4-bisphosphate(5-) -> 1-phosphatidyl-1D-myo-inositol 3-phosphate(3-) + hydrogenphosphate  (cytosol)
   Genes: WE3_RS21495

2. Inositol-1, 4, 5-Trisphosphate 3-Kinase (MI145PK)
   ATP + 1D-myo-inositol 1,4,5-trisphosphate(6-) -> ADP + proton + 1D-myo-inositol 1,3,4,5-tetrakisphosphate(8-)  (cytosol)
   Genes: WE3_RS15715 or WP_001524430.1

3. Myo-Inositol 1-Phosphatase (MI1PP), EC 3.1.3.25
   Water + 1D-myo-inositol 1-phosphate(2-) -> myo-inositol + hydrogenphosphate  (cytosol)
   Genes: WE3_RS07900

4. Inositol-3, 4-Bisphosphate 4-Phosphatase (MI34PP), EC 3.1.3.66
   Water + 1D-myo-Inositol 3,4-bisphosphate -> 1D-myo-inositol 3-phosphate(2-) + hydrogenphosphate  (cytosol)
   Genes: WE3_RS21495

5. Myo-Inositol 3-Phosphatase (MI3PP), EC 3.1.3.25
   Water + 1D-myo-inositol 3-phosphate(2-) -> myo-inositol + hydrogenphosphate  (cytosol)
   Genes: WE3_RS07900

6. Myo-Inositol 4-Phosphatase (MI4PP), EC 3.1.3.25
   Water + 1D-myo-inositol 4-phosphate(2-) -> myo-inositol + hydrogenphosphate  (cytosol)
   Genes: WE3_RS07900

7. myo-Inositol-hexakisphosphate 6-phosphohydrolase (MINOHPPH)
   Water + myo-inositol hexakisphosphate(12-) <-> myo-inositol 1,3,4,5,6-pentakisphosphate(10-) + hydrogenphosphate  (cytosol)
   Genes: WE3_RS20715 or WP_001523907.1

8. Phosphatidylinositol-3,4,5-trisphosphate 3-phosphohydrolase (PITPPH)
   Water + 1-phosphatidyl-1D-myo-inositol 3,4,5-trisphosphate(7-) <-> phosphatidylinositol 4,5-bisphosphate + hydrogenphosphate  (cytosol)
   Genes: WP_000491486.1

9. ATP:1-phosphatidyl-1D-myo-inositol-4-phosphate 5-phosphotransferase (PMIPPT)
   ATP + 1-phosphatidyl-1D-myo-inositol 4-phosphate(3-) <-> ADP + proton + phosphatidylinositol 4,5-bisphosphate  (cytosol)
   Genes: WP_000193393.1 or WP_000818618.1

Genes: WE3_RS21495, WE3_RS15715, WP_001524430.1, WE3_RS07900, WE3_RS20715, WP_001523907.1, WP_000491486.1, WP_000193393.1, WP_000818618.1